target_model_Cluster24_t1pks (kaist-sbml/gem), a genome-scale metabolic model of an organism or community that the file does not name: subsystems with one or two reactions

1. glyoxalate carboligase, EC 4.1.1.47
   H+ + 2 Glyoxylate → CO2 + 2-Hydroxy-3-oxopropanoate  (cytoplasm)
   Genes: XNR_RS03160 or XNR_RS20910 or XNR_RS06545 or XNR_RS03295
2. glycerate kinase, EC 2.7.1.31
   (R)-Glycerate + ATP → H+ + 3-Phospho-D-glycerate + ADP  (cytoplasm)
   Genes: XNR_RS02280 or XNR_RS23450
Subsystem: Glyoxylate Metabolism

1. ATP:N-ribosylnicotinamide 5'-phosphotransferase
   NMN + ADP + H+ ⇌ ATP + beta-nicotinamide D-riboside  (cytoplasm)
   Genes: XNR_RS28825 or XNR_RS06420 or XNR_RS19205 or XNR_RS19195 or XNR_RS16600 or XNR_RS11685 or XNR_RS01290 or XNR_RS05495 or XNR_RS12815 or XNR_RS16740 or XNR_RS00230 or XNR_RS02310 or XNR_RS25840 or XNR_RS16230 or XNR_RS26665 or XNR_RS12275 or XNR_RS04230 or XNR_RS15670 or XNR_RS11665 or XNR_RS01130 or XNR_RS24245 or XNR_RS20770 or XNR_RS10945 or XNR_RS19155 or XNR_RS16025 or XNR_RS28440 or XNR_RS09655 or XNR_RS13355 or XNR_RS13100 or XNR_RS26580 or XNR_RS09050 or XNR_RS10970 or XNR_RS00705 or XNR_RS27595 or XNR_RS29390 or XNR_RS13745 or XNR_RS27395 or XNR_RS10390 or XNR_RS12205 or XNR_RS00050 or XNR_RS09875 or XNR_RS15255
2. Deamino-NAD+ nucleotidohydrolase
   Deamino-NAD+ + H2O ⇌ 2 H+ + AMP + Nicotinate D-ribonucleotide  (cytoplasm)
   Genes: XNR_RS11070
Subsystem: Nicotinate and nicotinamide metabolism

1. N-Formimino-L-glutamate iminohydrolase
   H2O + N-Formimidoyl-L-glutamate ⇌ Ammonium + N-formyl-L-glutamate(2-)  (cytoplasm)
   Genes: XNR_RS09765
2. Imidazole acetaldehyde:NAD+ oxidoreductase
   imidazole-4-acetate + NADH + 2 H+ ⇌ NAD+ + H2O + imidazole-4-acetaldehyde  (cytoplasm)
   Genes: XNR_RS19840
Subsystem: Histidine metabolism

1. N6-dimethylallyladenine:(acceptor) oxidoreductase
   a reduced electron acceptor + Adenine + 3-methylbut-2-enal ⇌ A + N(6)-dimethylallyladenine + H2O  (cytoplasm)
   Genes: XNR_RS05025
2. delta2-isopentenyl-diphosphate:tRNA isopentenyltransferase
   Diphosphate + a tRNA containing N6-dimethylallyladenosine ⇌ tRNA + Dimethylallyl diphosphate  (cytoplasm)
   Genes: XNR_RS05320
Subsystem: Zeatin biosynthesis

1. 1-hydroxymethylnaphthalene:NAD+ oxidoreductase
   1-naphthaldehyde + NADH + H+ ⇌ NAD+ + (1-naphthyl)methanol  (cytoplasm)
   Genes: XNR_RS12315 or XNR_RS28890
2. (2-naphthyl)methanol:NAD+ oxidoreductase
   NADH + H+ + 2-naphthaldehyde ⇌ (2-naphthyl)methanol + NAD+  (cytoplasm)
   Genes: XNR_RS12315 or XNR_RS28890
Subsystem: Naphthalene degradation

1. retinol:NAD+ oxidoreductase
   NADH + All-trans-Retinal + H+ ⇌ NAD+ + all-trans-retinol  (cytoplasm)
   Genes: XNR_RS12315 or XNR_RS28890
Subsystem: Retinol metabolism

1. primary_alcohol:NAD+ oxidoreductase
   H+ + aldehyde + NADH ⇌ a primary alcohol + NAD+  (cytoplasm)
   Genes: XNR_RS12315 or XNR_RS28890
2. aldehyde:NAD+ oxidoreductase
   H2O + NAD+ + aldehyde ⇌ NADH + 2 H+ + fatty acid  (cytoplasm)
   Genes: XNR_RS19840
Subsystem: Fatty acid degradation

1. R05961
   D-Galactose + lactosyl-N-acylsphingosine ⇌ H2O + alpha-D-galactosyl-(1->4)-beta-D-galactosyl-(1->4)-D-glucosyl-(1<->1)-ceramide  (cytoplasm)
   Genes: XNR_RS13925
2. R05963_c
   N-acetyl-beta-D-galactosaminyl-(1->3)-alpha-D-galactosyl-(1->4)-beta-D-galactosyl-(1->4)-beta-D-glucosyl-(1<->1)-ceramide + H2O ⇌ alpha-D-galactosyl-(1->4)-beta-D-galactosyl-(1->4)-D-glucosyl-(1<->1)-ceramide + N-acetyl-D-galactosamine  (cytoplasm)
   Genes: XNR_RS10365 or XNR_RS21250
Subsystem: Glycosphingolipid biosynthesis - globo series

1. R09323
   MNXM9268 + H2O ⇌ MNXM9294 + N-Acetyl-D-glucosamine  (cytoplasm)
   Genes: XNR_RS10365 or XNR_RS21250
Subsystem: Various types of N-glycan biosynthesis

1. rxn07724
   Trans-2-all-cis-6,9,12,15,18,21-tetracosaheptaenoyl-CoA + FADH2 ⇌ (6Z,9Z,12Z,15Z,18Z,21Z)-tetracosahexaenoyl-CoA + FAD  (cytoplasm)
   Genes: XNR_RS11615 or XNR_RS28435
2. rxn07740
   FADH2 + (2E,6Z,9Z,12Z,15Z,18Z)-Tetracosahexa-2,6,9,12,15,18-enoyl-CoA ⇌ FAD + (6Z,9Z,12Z,15Z,18Z)-tetracosapentaenoyl-CoA  (cytoplasm)
   Genes: XNR_RS11615 or XNR_RS28435
Subsystem: Biosynthesis of unsaturated fatty acids

1. cholesterol:NAD+ 3-oxidoreductase;
   H+ + NADH + cholest-4-en-3-one ⇌ cholesterol + NAD+  (cytoplasm)
   Genes: XNR_RS19730
2. 5-androstene-3,17-dione delta5-delta4-isomerase
   androstenedione ⇌ 5-androstene-3,17-dione  (cytoplasm)
   Genes: XNR_RS19730
Subsystem: Steroid degradation

1. alkanesulfonate, reduced-FMN:oxygen oxidoreductase
   H2O + 2 H+ + aldehyde + Sulfite + FMN ⇌ Reduced FMN + O2 + an alkanesulfonate  (cytoplasm)
   Genes: XNR_RS00815
Subsystem: Sulfur metabolism

1. D-Glucuronolactone:NAD+ oxidoreductase
   3 H+ + D-Glucarate + NADH ⇌ D-glucurono-6,3-lactone + NAD+ + 2 H2O  (cytoplasm)
   Genes: XNR_RS19840
2. rxn07486
   a [protein]-L-histidine + L-ascorbate 6-phosphate ⇌ Monodehydroascorbate + Protein N(pi)-phospho-L-histidine  (cytoplasm)
   Genes: XNR_RS01520 and XNR_RS11840
Subsystem: Ascorbate and aldarate metabolism

1. (3S)-3-hydroxyacyl-CoA hydro-lyase
   2,3-didehydroadipoyl-CoA + H2O ⇌ (3S)-3-Hydroxyadipyl-CoA  (cytoplasm)
   Genes: XNR_RS00725
2. 2-phenylacetamide amidohydrolase
   2-phenylacetamide + H2O ⇌ Ammonium + Phenylacetic acid  (cytoplasm)
   Genes: XNR_RS08575
Subsystem: Phenylalanine metabolism

1. R07620
   Dolichyl phosphate D-mannose + a [protein]-L-serine ⇌ a dolichyl phosphate + MNXM7893  (cytoplasm)
   Genes: XNR_RS10380
Subsystem: Other types of O-glycan biosynthesis

1. sedoheptulose-7-phosphate:D-glyceraldehyde-3-phosphate glycolaldehydetransferase;
   Sedoheptulose 7-phosphate + 1-deoxy-1-imino-D-erythrose 4-phosphate ⇌ D-ribose 5-phosphate + 3-amino-3-deoxy-D-fructose 6-phosphate  (cytoplasm)
   Genes: XNR_RS01205 or XNR_RS01200
Subsystem: Biosynthesis of ansamycins

1. AMID5
   acrylamide + H2O ⇌ Ammonium + acrylate  (cytoplasm)
   Genes: XNR_RS08575
Subsystem: Styrene degradation

1. (2S,3R)-3-hydroxybutane-1,2,3-tricarboxylate pyruvate-lyase (succinate-forming)
   Pyruvate + Succinate ⇌ (2S,3R)-3-hydroxybutane-1,2,3-tricarboxylate  (cytoplasm)
   Genes: XNR_RS00715
2. 2-Hydroxybutane-1,2,3-tricarboxylate hydro-lyase
   2-methylcitrate(3-) ⇌ (Z)-but-2-ene-1,2,3-tricarboxylate + H2O  (cytoplasm)
   Genes: XNR_RS00710
Subsystem: Propanoate metabolism

1. acetyl-CoA:2,4-diamino-6-nitrotoluene N-acetyltransferase
   2,4-Diamino-6-nitrotoluene + Acetyl-CoA ⇌ CoA + 4-Acetamido-2-amino-6-nitrotoluene  (cytoplasm)
   Genes: XNR_RS21645 or XNR_RS08255
Subsystem: Nitrotoluene degradation

1. 3-hydroxy-5-methylhex-4-enoyl-CoA hydro-lyase
   H2O + (2E)-5-methylhexa-2,4-dienoyl-CoA ⇌ 3-hydroxy-5-methylhex-4-enoyl-CoA  (cytoplasm)
   Genes: XNR_RS00725
Subsystem: Geraniol degradation

1. 3-Hydroxypropionyl-CoA hydro-lyase
   H2O + acryloyl-CoA(4-) ⇌ 3-hydroxypropanoyl-CoA(4-)  (cytoplasm)
   Genes: XNR_RS00725
2. 3-aminopropanal:NAD+ oxidoreductase
   H2O + 3-ammoniopropanal + NAD+ ⇌ beta-Alanine + 2 H+ + NADH  (cytoplasm)
   Genes: XNR_RS19840
Subsystem: beta-Alanine metabolism

1. O-Phospho-4-hydroxy-L-threonine phospho-lyase (adding water)
   H2O + O-Phospho-4-hydroxy-L-threonine ⇌ 4-Hydroxy-L-threonine + Phosphate  (cytoplasm)
   Genes: XNR_RS06940
Subsystem: Vitamin B6 metabolism

1. Thiamin:beta 2-methyl-4-aminopyrimidine-5-methenyltransferase
   5-(2-hydroxyethyl)-4-methylthiazole + 1-[(4-amino-2-methylpyrimidin-5-yl)methyl]pyridinium ⇌ Thiamin + pyridine  (cytoplasm)
   Genes: XNR_RS09120 or XNR_RS00785 or XNR_RS11920 or XNR_RS05120 or XNR_RS09260
2. Thiamin-triphosphate phosphohydrolase
   Phosphate + H+ + Thiamine diphosphate ⇌ H2O + thiamine(1+) triphosphate(4-)  (cytoplasm)
   Genes: XNR_RS21490
Subsystem: Thiamine metabolism

1. 4-Trimethylammoniobutanal:NAD+ 1-oxidoreductase;
   4-trimethylammoniobutanal + NAD+ + H2O ⇌ 4-(trimethylammonio)butanoate + NADH + 2 H+  (cytoplasm)
   Genes: XNR_RS19840
Subsystem: Lysine degradation

1. D-Fructose 6-phosphate:D-glyceraldehyde-3-phosphate glycolaldehyde transferase
   D-glyceraldehyde 3-phosphate + D-Fructose 6-phosphate ⇌ D-Xylulose 5-phosphate + D-Erythrose 4-phosphate  (cytoplasm)
   Genes: XNR_RS01205 or XNR_RS01200
Subsystem: Carbon fixation in photosynthetic organisms

1. [poly-N-acetyl-D-glucosaminyl-(1->4)-(N-acetyl-D-muramoylpentapeptide)]-diphosphoundecaprenol:[N-acetyl-D-glucosaminyl-(1->4)-N-acetyl-D-muramoylpentapeptide]-diphosphoundecaprenol polysaccharidetransferase;
   ditrans,octacis-undecaprenyl diphosphate ⇌ Undecaprenyl-diphospho-N-acetylmuramoyl-(N-acetylglucosamine)-L-ala-D-glu-meso-2,6-diaminopimeloyl-D-ala-D-ala + [GlcNAc-(1->4)-Mur2Ac(oyl-L-Ala-g-D-Glu-A2pm-D-Ala-D-Ala)]n-diphosphoundecaprenol  (cytoplasm)
   Genes: XNR_RS08780 or XNR_RS10405
2. UDP-N-acetyl-D-glucosamine:N-acetyl-alpha-D-muramyl(oyl-L-Ala-gamma-D-Glu-L-Lys-D-Ala-D-Ala)-diphosphoundecaprenol 4-beta-N-acetylglucosaminlytransferase
   undecaprenyldiphosphonato-N-acetyl-(N-acetylglucosaminyl)muramoyl-L-alanyl-gamma-D-glutamyl-L-lysyl-D-alanyl-D-alanine + H+ + UDP ⇌ undecaprenyldiphosphonato-N-acetylmuramoyl-L-alanyl-D-gamma-glutamyl-L-lysyl-D-alanyl-D-alanine + UDP-N-acetyl-D-glucosamine  (cytoplasm)
   Genes: XNR_RS21760
Subsystem: Peptidoglycan biosynthesis

1. D-Galactosyl-N-acetyl-D-galactosaminyl-(N-acetylneuraminyl)-D-
   H2O + D-Galactosyl-N-acetyl-D-galactosaminyl-(N-acetylneuraminyl)-D-galactosyl-D-glucosylceramide ⇌ D-Galactose + beta-D-GalNAc-(1->4)-[alpha-Neu5Ac-(2->3)]-beta-D-Gal-(1->4)-beta-D-Glc-(1<->1')-Cer  (cytoplasm)
   Genes: XNR_RS02555 or XNR_RS08350
2. N-Acetyl-D-galactosaminyl-(N-acetylneuraminyl)-D-galactosyl-D-
   beta-D-GalNAc-(1->4)-[alpha-Neu5Ac-(2->3)]-beta-D-Gal-(1->4)-beta-D-Glc-(1<->1')-Cer + H2O ⇌ N-acetyl-D-galactosamine + alpha-N-acetylneuraminyl-(2->3)-alpha-D-galactosyl-(1->4)-beta-D-glucosyl-(1<->1)-ceramide  (cytoplasm)
   Genes: XNR_RS10365 or XNR_RS21250
Subsystem: Glycosphingolipid biosynthesis - ganglio series

1. 1D-myo-inositol 4-phosphate phosphohydrolase
   H2O + 1D-myo-inositol 4-phosphate(2-) ⇌ myo-Inositol + Phosphate  (cytoplasm)
   Genes: XNR_RS02375
Subsystem: Inositol phosphate metabolism

1. 1D-myo-inositol 3-phosphate phosphohydrolase
   H2O + 1D-myo-inositol 3-phosphate(2-) ⇌ myo-Inositol + Phosphate  (cytoplasm)
   Genes: XNR_RS02375
2. dTDP-4-dehydro-6-deoxy-alpha-D-glucose 3,5-epimerase;
   dTDP-4-dehydro-6-deoxy-alpha-D-glucose ⇌ dTDP-4-dehydro-6-deoxy-beta-L-mannose  (cytoplasm)
   Genes: XNR_RS02820
Subsystem: Streptomycin biosynthesis

1. propanoyl-CoA:(2S)-methylmalonyl-CoA malonyltransferase (cyclizing);
   6 (S)-Methylmalonyl-CoA + 12 H+ + Propanoyl-CoA + 6 NADPH ⇌ 6 CO2 + H2O + 6-deoxyerythronolide B + 7 CoA + 6 NADP+  (cytoplasm)
   Genes: XNR_RS29015 or XNR_RS29035 or XNR_RS29030 or XNR_RS29020
Subsystem: Biosynthesis of 12-, 14- and 16-membered macrolides

1. (3S)-3-hydroxyacyl-CoA hydro-lyase
   H2O + trans-2,3-didehydroacyl-CoA ⇌ (S)-3-hydroxyacyl-CoA(4-)  (cytoplasm)
   Genes: XNR_RS00725
Subsystem: Fatty acid elongation

1. Penicillin hydrolase
   penicillin + H2O ⇌ penicilloic acid  (cytoplasm)
   Genes: XNR_RS04865 or XNR_RS11745 or XNR_RS14655 or XNR_RS21320 or XNR_RS04670 or XNR_RS10410
Subsystem: Penicillin and cephalosporin biosynthesis

1. GTP:2-phospho-L-lactate guanylyltransferase
   H+ + (2S)-2-phospholactate + GTP ⇌ L-lactyl-2-diphospho-5'-guanosine + Diphosphate  (cytoplasm)
   Genes: XNR_RS06205 or XNR_RS12130
Subsystem: Methane metabolism

1. selenophosphate:L-seryl-tRNASec selenium transferase
   H+ + L-selenocysteinyl-tRNA(Sec) + Phosphate ⇌ selenophosphate + L-seryl-tRNA(Sec)  (cytoplasm)
   Genes: XNR_RS20570
2. ATP:selenide, water phosphotransferase
   ATP + H2O + hydrogen selenide ⇌ selenophosphate + AMP + Phosphate + H+  (cytoplasm)
   Genes: XNR_RS20565
Subsystem: Selenocompound metabolism

1. rxn07730
   1,7-dimethylxanthine ⇌ 5-acetamido-6-formamido-3-methyluracil  (cytoplasm)
   Genes: XNR_RS21645 or XNR_RS08255
Subsystem: Caffeine metabolism

1. Acylamide aminohydrolase
   H2O + benzamide ⇌ Ammonium + benzoate  (cytoplasm)
   Genes: XNR_RS08575
Subsystem: Aminobenzoate degradation

1. S-Aminomethyldihydrolipoylprotein:(6S)-tetrahydrofolate aminomethyltransferase (ammonia-forming)
   H2O + 5,10-Methenyltetrahydrofolate ⇌ 5-Formyltetrahydrofolate + H+  (cytoplasm)
   Genes: XNR_RS16560
Subsystem: One carbon pool by folate

1. 3,4-dihydroxyphenylethyleneglycol:NAD+ oxidoreductase
   NAD+ + 3,4-dihydroxyphenylethyleneglycol ⇌ H+ + NADH + 3,4-dihydroxymandelaldehyde  (cytoplasm)
   Genes: XNR_RS12315 or XNR_RS28890
Subsystem: Tyrosine metabolism

1. squalene mutase (cyclizing)
   squalene ⇌ hop-22(29)-ene  (cytoplasm)
   Genes: XNR_RS01310
Subsystem: Sesquiterpenoid and triterpenoid biosynthesis

1. phosphatidylcholine 2-acylhydrolase
   H2O + phosphatidylcholine ⇌ LPC + arachidonate  (cytoplasm)
   Genes: XNR_RS02485 or XNR_RS27535 or XNR_RS22330 or XNR_RS09850 or XNR_RS08755 or XNR_RS12360 or XNR_RS11405 or XNR_RS02435 or XNR_RS05475 or XNR_RS01275 or XNR_RS25305
Subsystem: Arachidonic acid metabolism

1. phosphatidylcholine 2-acylhydrolase
   phosphatidylcholine + H2O ⇌ LPC + linoleate  (cytoplasm)
   Genes: XNR_RS02485 or XNR_RS27535 or XNR_RS22330 or XNR_RS09850 or XNR_RS08755 or XNR_RS12360 or XNR_RS11405 or XNR_RS02435 or XNR_RS05475 or XNR_RS01275 or XNR_RS25305
Subsystem: Linoleic acid metabolism